A KEGG organism pathway
Organism: Chromobacterium subtsugae (Prokaryotes > Bacteria > Betaproteobacteria > Chromobacterium)
Projected from a reference pathway through KEGG orthologs, so not all of it need apply to this organism.
Only part of this genome's gene assignments is listed here. (part 1 of 2)

Reaction sequence 1 (genes listed for only part of it)
1. L-Glutamate <=> L-Glutamyl-tRNA(Glu). tRNA(Glu) + L-Glutamate + ATP <=> L-Glutamyl-tRNA(Glu) + Diphosphate + AMP (R05578, EC 6.1.1.17). Catalysed by glutamyl-tRNA synthetase: gltX (U6115_15280).
2. L-Glutamyl-tRNA(Glu) <=> (S)-4-Amino-5-oxopentanoate. L-Glutamyl-tRNA(Glu) + NADPH + H+ <=> (S)-4-Amino-5-oxopentanoate + tRNA(Glu) + NADP+ (R04109, EC 1.2.1.70). Catalysed by glutamyl-tRNA reductase: hemA (U6115_00360).
3. (S)-4-Amino-5-oxopentanoate <=> 5-Aminolevulinate. Reaction R02272.
4. 5-Aminolevulinate <=> Porphobilinogen. 2 5-Aminolevulinate <=> Porphobilinogen + 2 H2O (R00036, EC 4.2.1.24). Catalysed by porphobilinogen synthase: hemB (U6115_16615).
5. Porphobilinogen <=> Hydroxymethylbilane. 4 Porphobilinogen + H2O <=> Hydroxymethylbilane + 4 Ammonia (R00084, EC 2.5.1.61). Catalysed by hydroxymethylbilane synthase: hemC (U6115_00900).
6. Hydroxymethylbilane <=> Uroporphyrinogen III. Reaction R03165.
7. Uroporphyrinogen III <=> Coproporphyrinogen III. Uroporphyrinogen III <=> Coproporphyrinogen III + 4 CO2 (R03197, EC 4.1.1.37). Catalysed by uroporphyrinogen decarboxylase: hemE (U6115_19005).
8. Coproporphyrinogen III <=> Protoporphyrinogen IX. Coproporphyrinogen III + Oxygen <=> Protoporphyrinogen IX + 2 CO2 + 2 H2O (R03220, EC 1.3.3.3). Catalysed by coproporphyrinogen III oxidase: hemF (U6115_03585). Alternatively: Coproporphyrinogen III + 2 S-Adenosyl-L-methionine <=> Protoporphyrinogen IX + 2 CO2 + 2 L-Methionine + 2 5'-Deoxyadenosine (R06895, EC 1.3.98.3). Catalysed by oxygen-independent coproporphyrinogen III oxidase: hemN (U6115_06140).
9. Protoporphyrinogen IX <=> Protoporphyrin. Protoporphyrinogen IX + 3 Oxygen <=> Protoporphyrin + 3 Hydrogen peroxide (R03222, EC 1.3.3.4). Catalysed by protoporphyrinogen/coproporphyrinogen III oxidase: hemG (U6115_16590).
10. Protoporphyrin <=> Heme. Protoporphyrin + Fe2+ <=> Heme + 2 H+ (R00310, EC 4.98.1.1). Catalysed by protoporphyrin/coproporphyrin ferrochelatase: hemH (U6115_13330).

Reaction sequence 2 (genes listed for only part of it)
1. Pyruvate <=> (S)-2-Acetolactate. (S)-2-Acetolactate + CO2 <=> 2 Pyruvate (R00226, EC 2.2.1.6). Catalysed by acetolactate synthase I/II/III large subunit: ilvB (U6115_02850); acetolactate synthase I/III small subunit: ilvN (U6115_02855).
2. (S)-2-Acetolactate <=> 3-Hydroxy-3-methyl-2-oxobutanoic acid (R05071, EC 1.1.1.86). Catalysed by ketol-acid reductoisomerase: ilvC (U6115_02860).
3. 3-Hydroxy-3-methyl-2-oxobutanoic acid <=> (R)-2,3-Dihydroxy-3-methylbutanoate. (R)-2,3-Dihydroxy-3-methylbutanoate + NADP+ <=> 3-Hydroxy-3-methyl-2-oxobutanoic acid + NADPH + H+ (R04440, EC 1.1.1.86). Catalysed by ketol-acid reductoisomerase: ilvC.
- Alternative to steps 2-3: (S)-2-Acetolactate => (R)-2,3-Dihydroxy-3-methylbutanoate. (R)-2,3-Dihydroxy-3-methylbutanoate + NADP+ <=> (S)-2-Acetolactate + NADPH + H+ (R04439, EC 1.1.1.86). Catalysed by ketol-acid reductoisomerase: ilvC.
4. (R)-2,3-Dihydroxy-3-methylbutanoate <=> 3-Methyl-2-oxobutanoic acid. (R)-2,3-Dihydroxy-3-methylbutanoate <=> 3-Methyl-2-oxobutanoic acid + H2O (R04441, EC 4.2.1.9). Catalysed by dihydroxy-acid dehydratase: ilvD (U6115_18390).
5. 3-Methyl-2-oxobutanoic acid <=> L-Valine. Reaction R01214.
6. New starting compound: 2-Oxobutanoate <=> (S)-2-Aceto-2-hydroxybutanoate. Pyruvate + 2-Oxobutanoate <=> (S)-2-Aceto-2-hydroxybutanoate + CO2 (R08648, EC 2.2.1.6). Catalysed by acetolactate synthase I/II/III large subunit: ilvB; acetolactate synthase I/III small subunit: ilvN.
7. (S)-2-Aceto-2-hydroxybutanoate <=> (R)-3-Hydroxy-3-methyl-2-oxopentanoate (R05069, EC 1.1.1.86). Catalysed by ketol-acid reductoisomerase: ilvC.
8. (R)-3-Hydroxy-3-methyl-2-oxopentanoate <=> (R)-2,3-Dihydroxy-3-methylpentanoate. (R)-2,3-Dihydroxy-3-methylpentanoate + NADP+ <=> (R)-3-Hydroxy-3-methyl-2-oxopentanoate + NADPH + H+ (R05068, EC 1.1.1.86). Catalysed by ketol-acid reductoisomerase: ilvC.
9. (R)-2,3-Dihydroxy-3-methylpentanoate <=> (S)-3-Methyl-2-oxopentanoic acid. (R)-2,3-Dihydroxy-3-methylpentanoate <=> (S)-3-Methyl-2-oxopentanoic acid + H2O (R05070, EC 4.2.1.9). Catalysed by dihydroxy-acid dehydratase: ilvD.
10. (S)-3-Methyl-2-oxopentanoic acid <=> L-Isoleucine. Reaction R02199.

Reaction sequence 3 (genes listed for only part of it)
1. Phosphoenolpyruvate + D-Erythrose 4-phosphate <=> 2-Dehydro-3-deoxy-D-arabino-heptonate 7-phosphate. Reaction R01826.
2. 2-Dehydro-3-deoxy-D-arabino-heptonate 7-phosphate <=> 3-Dehydroquinate. 2-Dehydro-3-deoxy-D-arabino-heptonate 7-phosphate <=> 3-Dehydroquinate + Orthophosphate (R03083, EC 4.2.3.4). Catalysed by 3-dehydroquinate synthase: aroB (U6115_03905).
3. 3-Dehydroquinate <=> 3-Dehydroshikimate. 3-Dehydroquinate <=> 3-Dehydroshikimate + H2O (R03084, EC 4.2.1.10). Catalysed by 3-dehydroquinate dehydratase II: aroQ (U6115_19765).
4. 3-Dehydroshikimate <=> Shikimate. Shikimate + NADP+ <=> 3-Dehydroshikimate + NADPH + H+ (R02413, EC 1.1.1.25). Catalysed by shikimate dehydrogenase: aroE (U6115_06415).
5. Shikimate <=> Shikimate 3-phosphate. ATP + Shikimate <=> ADP + Shikimate 3-phosphate (R02412, EC 2.7.1.71). Catalysed by shikimate kinase: aroK (U6115_03910).
6. Shikimate 3-phosphate <=> 5-O-(1-Carboxyvinyl)-3-phosphoshikimate. Phosphoenolpyruvate + Shikimate 3-phosphate <=> Orthophosphate + 5-O-(1-Carboxyvinyl)-3-phosphoshikimate (R03460, EC 2.5.1.19). Catalysed by 3-phosphoshikimate 1-carboxyvinyltransferase: aroA (U6115_09180).
7. 5-O-(1-Carboxyvinyl)-3-phosphoshikimate <=> Chorismate. 5-O-(1-Carboxyvinyl)-3-phosphoshikimate <=> Chorismate + Orthophosphate (R01714, EC 4.2.3.5). Catalysed by chorismate synthase: aroC (U6115_18665).

Reaction sequence 4 (genes listed for only part of it)
1. 5-Phospho-alpha-D-ribose 1-diphosphate <=> 1-(5-Phospho-D-ribosyl)-ATP. 1-(5-Phospho-D-ribosyl)-ATP + Diphosphate <=> ATP + 5-Phospho-alpha-D-ribose 1-diphosphate (R01071, EC 2.4.2.17). Catalysed by ATP phosphoribosyltransferase: hisG (U6115_02965).
2. 1-(5-Phospho-D-ribosyl)-ATP <=> Phosphoribosyl-AMP. Reaction R04035.
3. Phosphoribosyl-AMP <=> 5-(5-Phospho-D-ribosylaminoformimino)-1-(5-phosphoribosyl)-imidazole-4-carboxamide. Phosphoribosyl-AMP + H2O <=> 5-(5-Phospho-D-ribosylaminoformimino)-1-(5-phosphoribosyl)-imidazole-4-carboxamide (R04037, EC 3.5.4.19). Catalysed by phosphoribosyl-AMP cyclohydrolase: hisI (U6115_03000).
4. 5-(5-Phospho-D-ribosylaminoformimino)-1-(5-phosphoribosyl)-imidazole-4-carboxamide <=> N-(5'-Phospho-D-1'-ribulosylformimino)-5-amino-1-(5''-phospho-D-ribosyl)-4-imidazolecarboxamide. Reaction R04640.
5. N-(5'-Phospho-D-1'-ribulosylformimino)-5-amino-1-(5''-phospho-D-ribosyl)-4-imidazolecarboxamide <=> D-erythro-1-(Imidazol-4-yl)glycerol 3-phosphate. N-(5'-Phospho-D-1'-ribulosylformimino)-5-amino-1-(5''-phospho-D-ribosyl)-4-imidazolecarboxamide + L-Glutamine <=> D-erythro-1-(Imidazol-4-yl)glycerol 3-phosphate + 1-(5'-Phosphoribosyl)-5-amino-4-imidazolecarboxamide + L-Glutamate (R04558, EC 4.3.2.10). Catalysed by imidazole glycerol-phosphate synthase subunit HisF: hisF (U6115_02995); imidazole glycerol-phosphate synthase subunit HisH: hisH (U6115_02985).
6. D-erythro-1-(Imidazol-4-yl)glycerol 3-phosphate <=> 3-(Imidazol-4-yl)-2-oxopropyl phosphate. Reaction R03457.
7. 3-(Imidazol-4-yl)-2-oxopropyl phosphate <=> L-Histidinol phosphate. Reaction R03243.
8. L-Histidinol phosphate <=> L-Histidinol. Reaction R03013.
9. L-Histidinol <=> L-Histidinal. L-Histidinol + NAD+ <=> L-Histidinal + NADH + H+ (R03012, EC 1.1.1.23). Catalysed by histidinol dehydrogenase: hisD (U6115_02970).
10. L-Histidinal <=> L-Histidine. L-Histidinal + H2O + NAD+ <=> L-Histidine + NADH + H+ (R01163, EC 1.1.1.23). Catalysed by histidinol dehydrogenase: hisD.

Reaction sequence 5 (genes listed for only part of it)
1. Acetyl-CoA + Oxaloacetate <=> Citrate. Citrate + CoA <=> Acetyl-CoA + H2O + Oxaloacetate (R00351, EC 2.3.3.5). Catalysed by 2-methylcitrate synthase: prpC (U6115_14595).
2. Citrate <=> cis-Aconitate. Citrate <=> cis-Aconitate + H2O (R01325, EC 4.2.1.3). Catalysed by aconitate hydratase 2 / 2-methylisocitrate dehydratase: acnB (U6115_12865); aconitate hydratase A / 2-methylisocitrate dehydratase: acnA (U6115_12870).
3. cis-Aconitate <=> Isocitrate. Isocitrate <=> cis-Aconitate + H2O (R01900, EC 4.2.1.3). Catalysed by aconitate hydratase 2 / 2-methylisocitrate dehydratase: acnB; aconitate hydratase A / 2-methylisocitrate dehydratase: acnA.
4. Isocitrate <=> Glyoxylate. Isocitrate <=> Succinate + Glyoxylate (R00479, EC 4.1.3.1). Catalysed by isocitrate/methylisocitrate lyase: aceA (U6115_16675).
5. Acetyl-CoA + Glyoxylate <=> (S)-Malate. (S)-Malate + CoA <=> Acetyl-CoA + H2O + Glyoxylate (R00472, EC 2.3.3.9). Catalysed by malate synthase: aceB (U6115_07910).
6. (S)-Malate <=> Oxaloacetate. Reaction R00342.

Reaction sequence 6 (genes listed for only part of it)
1. Chorismate <=> Anthranilate. Chorismate + Ammonia <=> Anthranilate + Pyruvate + H2O (R00985, EC 4.1.3.27). Catalysed by anthranilate synthase component I: trpE (U6115_10945); anthranilate synthase component II: U6115_14050. Alternatively: Chorismate + L-Glutamine <=> Anthranilate + Pyruvate + L-Glutamate (R00986, EC 4.1.3.27). Catalysed by anthranilate synthase component I: trpE; anthranilate synthase component II: U6115_14050.
2. Anthranilate <=> N-(5-Phospho-D-ribosyl)anthranilate. Reaction R01073.
3. N-(5-Phospho-D-ribosyl)anthranilate <=> 1-(2-Carboxyphenylamino)-1-deoxy-D-ribulose 5-phosphate. Reaction R03509.
4. 1-(2-Carboxyphenylamino)-1-deoxy-D-ribulose 5-phosphate <=> Indoleglycerol phosphate. Reaction R03508.
5. Indoleglycerol phosphate <=> L-Tryptophan. L-Serine + Indoleglycerol phosphate <=> L-Tryptophan + D-Glyceraldehyde 3-phosphate + H2O (R02722, EC 4.2.1.20). Catalysed by tryptophan synthase alpha chain: trpA (U6115_10450).

Reaction sequence 7 (genes listed for only part of it)
1. 3-Methyl-2-oxobutanoic acid + Acetyl-CoA <=> alpha-Isopropylmalate. Reaction R01213.
2. alpha-Isopropylmalate <=> (2R,3S)-3-Isopropylmalate. alpha-Isopropylmalate <=> 2-Isopropylmaleate + H2O (R03968, EC 4.2.1.33). Catalysed by 3-isopropylmalate/(R)-2-methylmalate dehydratase large subunit: leuC (U6115_10375), leuC (U6115_14080); 3-isopropylmalate/(R)-2-methylmalate dehydratase small subunit: leuD (U6115_10385), leuD (U6115_14085). Then: (2R,3S)-3-Isopropylmalate <=> 2-Isopropylmaleate + H2O (R04001, EC 4.2.1.33). Catalysed by 3-isopropylmalate/(R)-2-methylmalate dehydratase large subunit: leuC; 3-isopropylmalate/(R)-2-methylmalate dehydratase small subunit: leuD.
3. (2R,3S)-3-Isopropylmalate => 4-Methyl-2-oxopentanoate. (2R,3S)-3-Isopropylmalate + NAD+ <=> (2S)-2-Isopropyl-3-oxosuccinate + NADH + H+ (R04426, EC 1.1.1.85). Catalysed by 3-isopropylmalate dehydrogenase: leuB (U6115_10400). Then: 4-Methyl-2-oxopentanoate + CO2 <=> (2S)-2-Isopropyl-3-oxosuccinate (R01652). Non-enzymatic.

Reaction sequence 8
1. L-Serine <=> O-Acetyl-L-serine. L-Serine + Acetyl-CoA <=> O-Acetyl-L-serine + CoA (R00586, EC 2.3.1.30). Catalysed by serine O-acetyltransferase: cysE (U6115_00850).
2. O-Acetyl-L-serine + Hydrogen sulfide <=> L-Cysteine. O-Acetyl-L-serine + Hydrogen sulfide <=> L-Cysteine + Acetate (R00897, EC 2.5.1.47). Catalysed by cysteine synthase: cysK (U6115_06535).

Reaction sequence 9 (genes listed for only part of it)
1. Chorismate <=> Prephenate (R01715, EC 5.4.99.5). Catalysed by chorismate mutase / prephenate dehydratase: pheA (U6115_13600).
2. Prephenate <=> Phenylpyruvate. Prephenate <=> Phenylpyruvate + H2O + CO2 (R01373, EC 4.2.1.51). Catalysed by chorismate mutase / prephenate dehydratase: pheA.
3. Phenylpyruvate <=> L-Phenylalanine. Reaction R00694.

Reaction sequence 10 (genes listed for only part of it)
1. D-Glucose 1-phosphate <=> dTDP-glucose. Reaction R02328.
2. dTDP-glucose <=> dTDP-4-oxo-6-deoxy-D-glucose. dTDP-glucose <=> dTDP-4-oxo-6-deoxy-D-glucose + H2O (R06513, EC 4.2.1.46). Catalysed by dTDP-glucose 4,6-dehydratase: rfbB (U6115_10320).
3. dTDP-4-oxo-6-deoxy-D-glucose <=> dTDP-4-dehydro-beta-L-rhamnose. Reaction R06514.
4. dTDP-4-dehydro-beta-L-rhamnose <=> dTDP-L-rhamnose. dTDP-L-rhamnose + NADP+ <=> dTDP-4-dehydro-beta-L-rhamnose + NADPH + H+ (R02777, EC 1.1.1.133). Catalysed by dTDP-4-dehydrorhamnose reductase: rfbD (U6115_10325).

Reaction sequence 11 (genes listed for only part of it)
1. D-Glyceraldehyde 3-phosphate + Pyruvate <=> 1-Deoxy-D-xylulose 5-phosphate. Pyruvate + D-Glyceraldehyde 3-phosphate <=> 1-Deoxy-D-xylulose 5-phosphate + CO2 (R05636, EC 2.2.1.7). Catalysed by 1-deoxy-D-xylulose-5-phosphate synthase: dxs (U6115_11845).
2. 1-Deoxy-D-xylulose 5-phosphate <=> 2-C-Methyl-D-erythritol 4-phosphate. 2-C-Methyl-D-erythritol 4-phosphate + NADP+ <=> 1-Deoxy-D-xylulose 5-phosphate + NADPH + H+ (R05688, EC 1.1.1.267). Catalysed by 1-deoxy-D-xylulose-5-phosphate reductoisomerase: ispC (U6115_12440).
3. 2-C-Methyl-D-erythritol 4-phosphate <=> 4-(Cytidine 5'-diphospho)-2-C-methyl-D-erythritol. Reaction R05633.
4. 4-(Cytidine 5'-diphospho)-2-C-methyl-D-erythritol <=> 2-Phospho-4-(cytidine 5'-diphospho)-2-C-methyl-D-erythritol. 4-(Cytidine 5'-diphospho)-2-C-methyl-D-erythritol + ATP <=> 2-Phospho-4-(cytidine 5'-diphospho)-2-C-methyl-D-erythritol + ADP (R05634, EC 2.7.1.148). Catalysed by 4-diphosphocytidyl-2-C-methyl-D-erythritol kinase: ispE (U6115_20880).
5. 2-Phospho-4-(cytidine 5'-diphospho)-2-C-methyl-D-erythritol <=> 2-C-Methyl-D-erythritol 2,4-cyclodiphosphate. 2-Phospho-4-(cytidine 5'-diphospho)-2-C-methyl-D-erythritol <=> 2-C-Methyl-D-erythritol 2,4-cyclodiphosphate + CMP (R05637, EC 4.6.1.12). Catalysed by 2-C-methyl-D-erythritol 2,4-cyclodiphosphate synthase: ispF (U6115_18485).
6. 2-C-Methyl-D-erythritol 2,4-cyclodiphosphate <=> 1-Hydroxy-2-methyl-2-butenyl 4-diphosphate. 2-C-Methyl-D-erythritol 2,4-cyclodiphosphate + 2 Reduced ferredoxin <=> 1-Hydroxy-2-methyl-2-butenyl 4-diphosphate + H2O + 2 Oxidized ferredoxin (R08689, EC 1.17.7.1). Catalysed by (E)-4-hydroxy-3-methylbut-2-enyl-diphosphate synthase: ispG (U6115_06650). Alternatively: 1-Hydroxy-2-methyl-2-butenyl 4-diphosphate + H2O + Oxidized flavodoxin <=> 2-C-Methyl-D-erythritol 2,4-cyclodiphosphate + Reduced flavodoxin (R10859, EC 1.17.7.3). Catalysed by (E)-4-hydroxy-3-methylbut-2-enyl-diphosphate synthase: ispG.
7. 1-Hydroxy-2-methyl-2-butenyl 4-diphosphate <=> Isopentenyl diphosphate. Reaction R05884.
8. Isopentenyl diphosphate <=> Dimethylallyl diphosphate. Reaction R01123.

Reaction sequence 12 (genes listed for only part of it)
1. L-Glutamyl-tRNA(Glu) <=> (S)-4-Amino-5-oxopentanoate. Reaction R04109 (hemA), as in step 2 of reaction sequence 1.
2. (S)-4-Amino-5-oxopentanoate <=> 5-Aminolevulinate. Reaction R02272.
3. 5-Aminolevulinate <=> Porphobilinogen. Reaction R00036 (hemB), as in step 4 of reaction sequence 1.
4. Porphobilinogen <=> Hydroxymethylbilane. Reaction R00084 (hemC), as in step 5 of reaction sequence 1.
5. Hydroxymethylbilane <=> Uroporphyrinogen III. Reaction R03165.
6. Uroporphyrinogen III <=> Precorrin 2. 2 S-Adenosyl-L-methionine + Uroporphyrinogen III <=> 2 S-Adenosyl-L-homocysteine + Precorrin 2 (R03194, EC 2.1.1.107). Catalysed by uroporphyrin-III C-methyltransferase / precorrin-2 dehydrogenase / sirohydrochlorin ferrochelatase: cysG (U6115_03845); uroporphyrin-III C-methyltransferase: cobA (U6115_17130).
7. Precorrin 2 <=> Sirohydrochlorin. Precorrin 2 + NAD+ <=> Sirohydrochlorin + NADH + H+ (R03947, EC 1.3.1.76). Catalysed by uroporphyrin-III C-methyltransferase / precorrin-2 dehydrogenase / sirohydrochlorin ferrochelatase: cysG.
8. Sirohydrochlorin <=> Siroheme. Siroheme + 2 H+ <=> Fe2+ + Sirohydrochlorin (R02864, EC 4.99.1.4). Catalysed by uroporphyrin-III C-methyltransferase / precorrin-2 dehydrogenase / sirohydrochlorin ferrochelatase: cysG.

Reaction sequence 13 (genes listed for only part of it)
1. L-Aspartate <=> 4-Phospho-L-aspartate. Reaction R00480.
2. 4-Phospho-L-aspartate <=> L-Aspartate 4-semialdehyde. L-Aspartate 4-semialdehyde + Orthophosphate + NADP+ <=> 4-Phospho-L-aspartate + NADPH + H+ (R02291, EC 1.2.1.11). Catalysed by aspartate-semialdehyde dehydrogenase: U6115_10420.
3. L-Aspartate 4-semialdehyde <=> (2S,4S)-4-Hydroxy-2,3,4,5-tetrahydrodipicolinate. L-Aspartate 4-semialdehyde + Pyruvate <=> (2S,4S)-4-Hydroxy-2,3,4,5-tetrahydrodipicolinate + H2O (R10147, EC 4.3.3.7). Catalysed by 4-hydroxy-tetrahydrodipicolinate synthase: dapA (U6115_06455), dapA (U6115_14680).
4. (2S,4S)-4-Hydroxy-2,3,4,5-tetrahydrodipicolinate <=> 2,3,4,5-Tetrahydrodipicolinate. 2,3,4,5-Tetrahydrodipicolinate + NAD+ + H2O <=> (2S,4S)-4-Hydroxy-2,3,4,5-tetrahydrodipicolinate + NADH + H+ (R04198, EC 1.17.1.8). Catalysed by 4-hydroxy-tetrahydrodipicolinate reductase: dapB (U6115_15885). Alternatively: 2,3,4,5-Tetrahydrodipicolinate + NADP+ + H2O <=> (2S,4S)-4-Hydroxy-2,3,4,5-tetrahydrodipicolinate + NADPH + H+ (R04199, EC 1.17.1.8). Catalysed by 4-hydroxy-tetrahydrodipicolinate reductase: dapB.
5. 2,3,4,5-Tetrahydrodipicolinate <=> LL-2,6-Diaminoheptanedioate. Reaction R07613.
6. LL-2,6-Diaminoheptanedioate <=> meso-2,6-Diaminoheptanedioate (R02735, EC 5.1.1.7). Catalysed by diaminopimelate epimerase: dapF (U6115_12685).
7. meso-2,6-Diaminoheptanedioate <=> L-Lysine. Reaction R00451.

Reaction sequence 14 (genes listed for only part of it)
1. L-Aspartate <=> 4-Phospho-L-aspartate. Reaction R00480.
2. 4-Phospho-L-aspartate <=> L-Aspartate 4-semialdehyde. Reaction R02291 (U6115_10420), as in step 2 of reaction sequence 13.
3. L-Aspartate 4-semialdehyde <=> L-Homoserine. L-Homoserine + NAD+ <=> L-Aspartate 4-semialdehyde + NADH + H+ (R01773, EC 1.1.1.3). Catalysed by homoserine dehydrogenase: U6115_19710. Alternatively: L-Homoserine + NADP+ <=> L-Aspartate 4-semialdehyde + NADPH + H+ (R01775, EC 1.1.1.3). Catalysed by homoserine dehydrogenase: U6115_19710.
4. L-Homoserine <=> O-Phospho-L-homoserine. ATP + L-Homoserine <=> ADP + O-Phospho-L-homoserine (R01771, EC 2.7.1.39). Catalysed by homoserine kinase type II: thrB (U6115_03690).
5. O-Phospho-L-homoserine <=> L-Threonine. O-Phospho-L-homoserine + H2O <=> L-Threonine + Orthophosphate (R01466, EC 4.2.3.1). Catalysed by threonine synthase: thrC (U6115_19700).

Reaction sequence 15 (genes listed for only part of it)
1. L-Valine <=> 3-Methyl-2-oxobutanoic acid. Reaction R01214.
2. 3-Methyl-2-oxobutanoic acid <=> 2-Dehydropantoate. 5,10-Methylenetetrahydrofolate + 3-Methyl-2-oxobutanoic acid + H2O <=> Tetrahydrofolate + 2-Dehydropantoate (R01226, EC 2.1.2.11). Catalysed by 3-methyl-2-oxobutanoate hydroxymethyltransferase: panB (U6115_16720).
3. 2-Dehydropantoate <=> (R)-Pantoate. Reaction R02472.
4. New starting compound: L-Aspartate <=> beta-Alanine. L-Aspartate <=> beta-Alanine + CO2 (R00489, EC 4.1.1.11). Catalysed by aspartate 1-decarboxylase: panD (U6115_16710).
5. (R)-Pantoate + beta-Alanine <=> Pantothenate. ATP + (R)-Pantoate + beta-Alanine <=> AMP + Diphosphate + Pantothenate (R02473, EC 6.3.2.1). Catalysed by pantoate--beta-alanine ligase: panC (U6115_16715).

Further reactions
- Hydrogen peroxide <=> Oxygen. 2 Hydrogen peroxide <=> Oxygen + 2 H2O (R00009, EC 1.11.1.6). Catalysed by catalase: U6115_06600.
- Glycine <=> L-Serine. 5,10-Methylenetetrahydrofolate + Glycine + H2O <=> Tetrahydrofolate + L-Serine (R00945, EC 2.1.2.1). Catalysed by glycine hydroxymethyltransferase: glyA (U6115_18355).
- Glycine <=> Ammonia. Glycine + Tetrahydrofolate + NAD+ <=> 5,10-Methylenetetrahydrofolate + Ammonia + CO2 + NADH + H+ (R01221, EC 1.4.1.27). Catalysed by glycine cleavage system P protein (glycine dehydrogenase): gcvP (U6115_07295); glycine cleavage system T protein (aminomethyltransferase): gcvT (U6115_07285); glycine cleavage system H protein: gcvH (U6115_07290).
- GTP <=> 2,5-Diamino-6-(5-phospho-D-ribosylamino)pyrimidin-4(3H)-one. GTP + 4 H2O <=> Formate + 2,5-Diamino-6-(5-phospho-D-ribosylamino)pyrimidin-4(3H)-one + 2 Orthophosphate (R00425, EC 3.5.4.25). Catalysed by GTP cyclohydrolase II: ribA (U6115_11230); 3,4-dihydroxy 2-butanone 4-phosphate synthase / GTP cyclohydrolase II: ribBA (U6115_13420).
- 2,5-Diamino-6-(5-phospho-D-ribosylamino)pyrimidin-4(3H)-one <=> 5-Amino-6-(5'-phosphoribosylamino)uracil. 2,5-Diamino-6-(5-phospho-D-ribosylamino)pyrimidin-4(3H)-one + H2O <=> 5-Amino-6-(5'-phosphoribosylamino)uracil + Ammonia (R03459, EC 3.5.4.26). Catalysed by diaminohydroxyphosphoribosylaminopyrimidine deaminase / 5-amino-6-(5-phosphoribosylamino)uracil reductase: ribD (U6115_18335).
- 5-Amino-6-(5'-phosphoribosylamino)uracil <=> 5-Amino-6-(5'-phospho-D-ribitylamino)uracil. 5-Amino-6-(5'-phospho-D-ribitylamino)uracil + NADP+ <=> 5-Amino-6-(5'-phosphoribosylamino)uracil + NADPH + H+ (R03458, EC 1.1.1.193). Catalysed by diaminohydroxyphosphoribosylaminopyrimidine deaminase / 5-amino-6-(5-phosphoribosylamino)uracil reductase: ribD.
- D-Ribulose 5-phosphate <=> L-3,4-Dihydroxybutan-2-one 4-phosphate. D-Ribulose 5-phosphate <=> L-3,4-Dihydroxybutan-2-one 4-phosphate + Formate (R07281, EC 4.1.99.12). Catalysed by 3,4-dihydroxy 2-butanone 4-phosphate synthase: ribB (U6115_21790); 3,4-dihydroxy 2-butanone 4-phosphate synthase / GTP cyclohydrolase II: ribBA.
- 5-Amino-6-(1-D-ribitylamino)uracil + L-3,4-Dihydroxybutan-2-one 4-phosphate <=> 6,7-Dimethyl-8-(D-ribityl)lumazine. 5-Amino-6-(1-D-ribitylamino)uracil + L-3,4-Dihydroxybutan-2-one 4-phosphate <=> 6,7-Dimethyl-8-(D-ribityl)lumazine + 2 H2O + Orthophosphate (R04457, EC 2.5.1.78). Catalysed by 6,7-dimethyl-8-ribityllumazine synthase: ribH (U6115_13415).
- 4-Hydroxybenzoate + all-trans-Polyprenyl diphosphate <=> 4-Hydroxy-3-polyprenylbenzoate. all-trans-Polyprenyl diphosphate + 4-Hydroxybenzoate <=> 4-Hydroxy-3-polyprenylbenzoate + Diphosphate (R05000, EC 2.5.1.39). Catalysed by 4-hydroxybenzoate polyprenyltransferase: ubiA (U6115_06345).
- 2-Polyprenyl-6-hydroxyphenol <=> 2-Polyprenyl-6-methoxyphenol. 2-Polyprenyl-6-hydroxyphenol + S-Adenosyl-L-methionine <=> 2-Polyprenyl-6-methoxyphenol + S-Adenosyl-L-homocysteine (R08769, EC 2.1.1.222). Catalysed by 2-polyprenyl-6-hydroxyphenyl methylase / 3-demethylubiquinone-9 3-methyltransferase: ubiG (U6115_19480).

Name of this pathway: Biosynthesis of secondary metabolites - Chromobacterium subtsugae
KEGG pathway csut01110
Class: Pathway map
